# Cardiolipin Biosynthesis CL(i-15:0/i-17:0/i-17:0/22:0) (PW478046)

Organism: Homo sapiens
Category: Metabolic

## Summary
Cardiolipin (CL) is an important component of the inner mitochondrial membrane where it constitutes about 20% of the total lipid composition. It is essential for the optimal function of numerous enzymes that are involved in mitochondrial energy metabolism (Wikipedia). Cardiolipin biosynthesis occurs mainly in the mitochondria, but there also exists an alternative synthesis route for CDP-diacylglycerol that takes place in the endoplasmic reticulum. This second route may supplement this pathway. All membrane-localized enzymes are coloured dark green in the image. First, dihydroxyacetone phosphate (or glycerone phosphate) from glycolysis is used by the cytosolic enzyme glycerol-3-phosphate dehydrogenase [NAD(+)] to synthesize sn-glycerol 3-phosphate. Second, the mitochondrial outer membrane enzyme glycerol-3-phosphate acyltransferase esterifies an acyl-group to the sn-1 position of sn-glycerol 3-phosphate to form 1-acyl-sn-glycerol 3-phosphate (lysophosphatidic acid or LPA). Third, the enzyme 1-acyl-sn-glycerol-3-phosphate acyltransferase converts LPA into phosphatidic acid (PA or 1,2-diacyl-sn-glycerol 3-phosphate) by esterifying an acyl-group to the sn-2 position of the glycerol backbone. PA is then transferred to the inner mitochondrial membrane to continue cardiolipin synthesis. Fourth, magnesium-dependent phosphatidate cytidylyltransferase catalyzes the conversion of PA into CDP-diacylglycerol. Fifth, CDP-diacylglycerol--glycerol-3-phosphate 3-phosphatidyltransferase synthesizes phosphatidylglycerophosphate (PGP). Sixth, phosphatidylglycerophosphatase and protein-tyrosine phosphatase dephosphorylates PGP to form phosphatidylglycerol (PG). Last, cardiolipin synthase catalyzes the synthesis of cardiolipin by transferring a phosphatidyl group from a second CDP-diacylglycerol to PG. It requires a divalent metal cation cofactor.

## Reactions among these elements
1. Dihydroxyacetone phosphate + NADH => Glycerol 3-phosphate + NAD; catalyst: Glycerol-3-phosphate dehydrogenase [NAD(+)], cytoplasmic (GPD1)
2. Isopentadecanoyl-CoA + Glycerol 3-phosphate => Coenzyme A + LysoPA(i-15:0/0:0); catalyst: Glycerol-3-phosphate acyltransferase

## Proteins
Glycerol-3-phosphate dehydrogenase [NAD(+)], cytoplasmic (GPD1, P21695); 1-Acyl-sn-glycerol-3-phosphate acyltransferase epsilon (AGPAT5, Q9NUQ2); Phosphatidate cytidylyltransferase 2 (CDS2, O95674); CDP-diacylglycerol--glycerol-3-phosphate 3-phosphatidyltransferase, mitochondrial (PGS1, Q32NB8); Phosphatidylglycerophosphatase and protein-tyrosine phosphatase 1 (PTPMT1, Q8WUK0); Cardiolipin synthase (CRLS1, Q9UJA2); Glycerol-3-phosphate acyltransferase

## Genes in the diagram
GPAM

## Metabolites
CDP-DG(i-15:0/i-17:0); Coenzyme A; Cytidine monophosphate; Cytidine triphosphate; Dihydroxyacetone phosphate; Glycerol 3-phosphate; Hydrogen Ion; Isoheptadecanoyl-CoA; Isopentadecanoyl-CoA; LysoPA(i-15:0/0:0); NAD; NADH; PA(i-15:0/i-17:0); PG(16:0/16:0); Phosphate; Pyrophosphate; Water

## References
PMID 16678169, PMID 21173190, PMID 22409430, PMID 18238778, PMID 16460752